One subsystem of iECs_1301_b (domvie/RobustQ), a genome-scale metabolic model of an organism or community that the file does not name: 222 reactions and 23 genes (part 1 of 2).

- Dodecanoyl-ACP (n-C12:0ACP) + Phosphate + H+ -> Dodecanoly-phosphate (n-C12:0) + acyl carrier protein in the cytoplasm. acyl-(acyl carrier protein):phosphate acyltransferase (C12:0), encoded by ECs1472 and ECs1468.
- Glycerol 3-phosphate + Dodecanoly-phosphate (n-C12:0) -> Phosphate + H+ + 1-dodecanoyl-sn-glycerol 3-phosphate in the cytoplasm. acyl-phosphate:glycerol-3-phosphate acyltransferase (C12:0), encoded by ECs3942.
- Dodecanoyl-ACP (n-C12:0ACP) + 1-dodecanoyl-sn-glycerol 3-phosphate -> 1,2-didodecanoyl-sn-glycerol 3-phosphate + acyl carrier protein in the cytoplasm. 1-tetradecanoyl-sn-glycerol 3-phosphate O-acyltransferase (n-C12:0) (EC 2.3.1.51), encoded by ECs3902.
- CTP + 1,2-didodecanoyl-sn-glycerol 3-phosphate + H+ -> CDP-1,2-didodecanoylglycerol + Diphosphate in the cytoplasm. CDP-diacylglycerol synthetase (n-C12:0) (EC 2.7.7.41), encoded by ECs0177.
- CDP-1,2-didodecanoylglycerol + H2O -> CMP + 1,2-didodecanoyl-sn-glycerol 3-phosphate + 2 H+ in the cytoplasm. CDP-Diacylglycerol pyrophostatase (n-C12:0) (EC 3.6.1.26), encoded by ECs4843.
- 1,2-didodecanoyl-sn-glycerol 3-phosphate + H2O -> 1,2-Diacyl-sn-glycerol (didodecanoyl, n-C12:0) + Phosphate in the cytoplasm. Phosphatidate phosphatase (n-C12:0), encoded by ECs1851.
- 1,2-Diacyl-sn-glycerol (didodecanoyl, n-C12:0) + ATP -> ADP + 1,2-didodecanoyl-sn-glycerol 3-phosphate + H+ in the cytoplasm. diacylglycerol kinase (n-C12:0), encoded by ECs5025.
- Glycerol 3-phosphate + CDP-1,2-didodecanoylglycerol -> CMP + Phosphatidylglycerophosphate (didodecanoyl, n-C12:0) + H+ in the cytoplasm. Phosphatidylglycerol synthase (n-C12:0) (EC 2.7.8.5), encoded by ECs2650.
- H2O + Phosphatidylglycerophosphate (didodecanoyl, n-C12:0) -> Phosphate + Phosphatidylglycerol (didodecanoyl, n-C12:0) in the cytoplasm. phosphatidylglycerol phosphate phosphatase (n-C14:0) (EC 3.1.3.27), encoded by ECs1851 or ECs0471.
- L-Serine + CDP-1,2-didodecanoylglycerol -> phosphatidylserine (didodecanoyl, n-C12:0) + CMP + H+ in the cytoplasm. Phosphatidylserine syntase (n-C12:0) (EC 2.7.8.8), encoded by ECs3452.
- phosphatidylserine (didodecanoyl, n-C12:0) + H+ -> phosphatidylethanolamine (didodecanoyl, n-C12:0) + CO2 in the cytoplasm. Phosphatidylserine decarboxylase (n-C12:0) (EC 4.1.1.65), encoded by ECs5139.
- Dodecanoly-phosphate (n-C12:0) + H2O -> Phosphate + Dodecanoate (n-C12:0) + 2 H+ in the cytoplasm. acylphosphatase (C12:0), encoded by ECs1052.
- 2-Acyl-sn-glycero-3-phosphoethanolamine (n-C12:0) + ATP + Dodecanoate (n-C12:0) -> phosphatidylethanolamine (didodecanoyl, n-C12:0) + AMP + Diphosphate in the cytoplasm. 2-acyl-glycerophospho-ethanolamine acyltransferase (n-C12:0), encoded by ECs3693.
- 2-Acyl-sn-glycero-3-phosphoglycerol (n-C12:0) + ATP + Dodecanoate (n-C12:0) -> AMP + Phosphatidylglycerol (didodecanoyl, n-C12:0) + Diphosphate in the cytoplasm. 2-acyl-glycerophospho-glycerol acyltransferase (n-C12:0), encoded by ECs3693.
- Phosphate + Myristoyl-ACP (n-C14:0ACP) + H+ -> acyl carrier protein + Tetradecanoyl-phosphate (n-C14:0) in the cytoplasm. acyl-(acyl carrier protein):phosphate acyltransferase (C14:0), encoded by ECs1472 and ECs1468.
- Glycerol 3-phosphate + Tetradecanoyl-phosphate (n-C14:0) -> Phosphate + H+ + 1-tetradecanoyl-sn-glycerol 3-phosphate in the cytoplasm. acyl-phosphate:glycerol-3-phosphate acyltransferase (C14:0), encoded by ECs3942.
- 1-tetradecanoyl-sn-glycerol 3-phosphate + Myristoyl-ACP (n-C14:0ACP) -> acyl carrier protein + 1,2-ditetradecanoyl-sn-glycerol 3-phosphate in the cytoplasm. 1-tetradecanoyl-sn-glycerol 3-phosphate O-acyltransferase (n-C14:0) (EC 2.3.1.51), encoded by ECs3902.
- CTP + H+ + 1,2-ditetradecanoyl-sn-glycerol 3-phosphate -> CDP-1,2-ditetradecanoylglycerol + Diphosphate in the cytoplasm. CDP-diacylglycerol synthetase (n-C14:0) (EC 2.7.7.41), encoded by ECs0177.
- H2O + CDP-1,2-ditetradecanoylglycerol -> 1,2-ditetradecanoyl-sn-glycerol 3-phosphate + CMP + 2 H+ in the cytoplasm. CDP-Diacylglycerol pyrophostatase (n-C14:0) (EC 3.6.1.26), encoded by ECs4843.
- H2O + 1,2-ditetradecanoyl-sn-glycerol 3-phosphate -> Phosphate + 1,2-Diacyl-sn-glycerol (ditetradecanoyl, n-C14:0) in the cytoplasm. Phosphatidate phosphatase (n-C14:0), encoded by ECs1851.
- ATP + 1,2-Diacyl-sn-glycerol (ditetradecanoyl, n-C14:0) -> ADP + H+ + 1,2-ditetradecanoyl-sn-glycerol 3-phosphate in the cytoplasm. diacylglycerol kinase (n-C14:0), encoded by ECs5025.
- Glycerol 3-phosphate + CDP-1,2-ditetradecanoylglycerol -> Phosphatidylglycerophosphate (ditetradecanoyl, n-C14:0) + CMP + H+ in the cytoplasm. Phosphatidylglycerol synthase (n-C14:0), encoded by ECs2650.
- H2O + Phosphatidylglycerophosphate (ditetradecanoyl, n-C14:0) -> Phosphate + Phosphatidylglycerol (ditetradecanoyl, n-C14:0) in the cytoplasm. phosphatidylglycerol phosphate phosphatase (n-C14:0), encoded by ECs1851 or ECs0471.
- L-Serine + CDP-1,2-ditetradecanoylglycerol -> phosphatidylserine (ditetradecanoyl, n-C14:0) + CMP + H+ in the cytoplasm. Phosphatidylserine syntase (n-C14:0), encoded by ECs3452.
- phosphatidylserine (ditetradecanoyl, n-C14:0) + H+ -> phosphatidylethanolamine (ditetradecanoyl, n-C14:0) + CO2 in the cytoplasm. Phosphatidylserine decarboxylase (n-C14:0), encoded by ECs5139.
- H2O + Tetradecanoyl-phosphate (n-C14:0) -> Phosphate + tetradecanoate (n-C14:0) + 2 H+ in the cytoplasm. acylphosphatase (C14:0), encoded by ECs1052.
- ATP + 2-Acyl-sn-glycero-3-phosphoethanolamine (n-C14:0) + tetradecanoate (n-C14:0) -> phosphatidylethanolamine (ditetradecanoyl, n-C14:0) + AMP + Diphosphate in the cytoplasm. 2-acyl-glycerophospho-ethanolamine acyltransferase (n-C14:0), encoded by ECs3693.
- 2-Acyl-sn-glycero-3-phosphoglycerol (n-C14:0) + ATP + tetradecanoate (n-C14:0) -> Phosphatidylglycerol (ditetradecanoyl, n-C14:0) + AMP + Diphosphate in the cytoplasm. 2-acyl-glycerophospho-glycerol acyltransferase (n-C14:0), encoded by ECs3693.
- cis-tetradec-7-enoyl-[acyl-carrier protein] (n-C14:1) + Phosphate + H+ -> acyl carrier protein + Tetradecanoyl-phosphate (n-C14:1) in the cytoplasm. acyl-(acyl carrier protein):phosphate acyltransferase (C14:1), encoded by ECs1472 and ECs1468.
- Glycerol 3-phosphate + Tetradecanoyl-phosphate (n-C14:1) -> Phosphate + H+ + 1-tetradec-7-enoyl-sn-glycerol 3-phosphate in the cytoplasm. acyl-phosphate:glycerol-3-phosphate acyltransferase (C14:1), encoded by ECs3942.
- cis-tetradec-7-enoyl-[acyl-carrier protein] (n-C14:1) + 1-tetradec-7-enoyl-sn-glycerol 3-phosphate -> 1,2-ditetradec-7-enoyl-sn-glycerol 3-phosphate + acyl carrier protein in the cytoplasm. 1-tetradec-7-enoyl-sn-glycerol 3-phosphate O-acyltransferase (n-C14:1) (EC 2.3.1.51), encoded by ECs3902.
- CTP + 1,2-ditetradec-7-enoyl-sn-glycerol 3-phosphate + H+ -> CDP-1,2-ditetradec-7-enoylglycerol + Diphosphate in the cytoplasm. CDP-diacylglycerol synthetase (n-C14:1) (EC 2.7.7.41), encoded by ECs0177.
- CDP-1,2-ditetradec-7-enoylglycerol + H2O -> 1,2-ditetradec-7-enoyl-sn-glycerol 3-phosphate + CMP + 2 H+ in the cytoplasm. CDP-Diacylglycerol pyrophostatase (n-C14:1) (EC 3.6.1.26), encoded by ECs4843.
- 1,2-ditetradec-7-enoyl-sn-glycerol 3-phosphate + H2O -> Phosphate + 1,2-Diacyl-sn-glycerol (ditetradec-7-enoyl, n-C14:1) in the cytoplasm. Phosphatidate phosphatase (n-C14:1), encoded by ECs1851.
- ATP + 1,2-Diacyl-sn-glycerol (ditetradec-7-enoyl, n-C14:1) -> ADP + 1,2-ditetradec-7-enoyl-sn-glycerol 3-phosphate + H+ in the cytoplasm. diacylglycerol kinase (n-C14:1), encoded by ECs5025.
- Glycerol 3-phosphate + CDP-1,2-ditetradec-7-enoylglycerol -> Phosphatidylglycerophosphate (ditetradec-7-enoyl, n-C14:1) + CMP + H+ in the cytoplasm. Phosphatidylglycerol synthase (n-C14:1), encoded by ECs2650.
- H2O + Phosphatidylglycerophosphate (ditetradec-7-enoyl, n-C14:1) -> Phosphatidylglycerol (ditetradec-7-enoyl, n-C14:1) + Phosphate in the cytoplasm. phosphatidylglycerol phosphate phosphatase (n-C14:1), encoded by ECs1851 or ECs0471.
- L-Serine + CDP-1,2-ditetradec-7-enoylglycerol -> phosphatidylserine (ditetradec-7-enoyl, n-C14:1) + CMP + H+ in the cytoplasm. Phosphatidylserine syntase (n-C14:1), encoded by ECs3452.
- phosphatidylserine (ditetradec-7-enoyl, n-C14:1) + H+ -> phosphatidylethanolamine (ditetradec-7-enoyl, n-C14:1) + CO2 in the cytoplasm. Phosphatidylserine decarboxylase (n-C14:1), encoded by ECs5139.
- Tetradecanoyl-phosphate (n-C14:1) + H2O -> tetradecenoate (n-C14:1) + Phosphate + 2 H+ in the cytoplasm. acylphosphatase (C14:1), encoded by ECs1052.
- ATP + tetradecenoate (n-C14:1) + 2-Acyl-sn-glycero-3-phosphoethanolamine (n-C14:1) -> phosphatidylethanolamine (ditetradec-7-enoyl, n-C14:1) + AMP + Diphosphate in the cytoplasm. 2-acyl-glycerophospho-ethanolamine acyltransferase (n-C14:1), encoded by ECs3693.
- ATP + 2-Acyl-sn-glycero-3-phosphoglycerol (n-C14:1) + tetradecenoate (n-C14:1) -> Phosphatidylglycerol (ditetradec-7-enoyl, n-C14:1) + AMP + Diphosphate in the cytoplasm. 2-acyl-glycerophospho-glycerol acyltransferase (n-C14:1), encoded by ECs3693.
- Phosphate + Palmitoyl-ACP (n-C16:0ACP) + H+ -> Hexadecanoyl-phosphate (n-C16:0) + acyl carrier protein in the cytoplasm. acyl-(acyl carrier protein):phosphate acyltransferase (C16:0), encoded by ECs1472 and ECs1468.
- Glycerol 3-phosphate + Hexadecanoyl-phosphate (n-C16:0) -> Phosphate + 1-hexadecanoyl-sn-glycerol 3-phosphate + H+ in the cytoplasm. acyl-phosphate:glycerol-3-phosphate acyltransferase (C16:0), encoded by ECs3942.
- Palmitoyl-ACP (n-C16:0ACP) + 1-hexadecanoyl-sn-glycerol 3-phosphate -> acyl carrier protein + 1,2-dihexadecanoyl-sn-glycerol 3-phosphate in the cytoplasm. 1-hexadecanoyl-sn-glycerol 3-phosphate O-acyltransferase (n-C16:0) (EC 2.3.1.51), encoded by ECs3902.
- CTP + 1,2-dihexadecanoyl-sn-glycerol 3-phosphate + H+ -> CDP-1,2-dihexadecanoylglycerol + Diphosphate in the cytoplasm. CDP-diacylglycerol synthetase (n-C16:0) (EC 2.7.7.41), encoded by ECs0177.
- CDP-1,2-dihexadecanoylglycerol + H2O -> CMP + 1,2-dihexadecanoyl-sn-glycerol 3-phosphate + 2 H+ in the cytoplasm. CDP-Diacylglycerol pyrophostatase (n-C16:0) (EC 3.6.1.26), encoded by ECs4843.
- H2O + 1,2-dihexadecanoyl-sn-glycerol 3-phosphate -> Phosphate + 1,2-Diacyl-sn-glycerol (dihexadecanoyl, n-C16:0) in the cytoplasm. Phosphatidate phosphatase (n-C16:0) (EC 3.1.3.4), encoded by ECs1851.
- ATP + 1,2-Diacyl-sn-glycerol (dihexadecanoyl, n-C16:0) -> H+ + 1,2-dihexadecanoyl-sn-glycerol 3-phosphate + ADP in the cytoplasm. diacylglycerol kinase (n-C16:0) (EC 2.7.1.107), encoded by ECs5025.
- Glycerol 3-phosphate + CDP-1,2-dihexadecanoylglycerol -> Phosphatidylglycerophosphate (dihexadecanoyl, n-C16:0) + CMP + H+ in the cytoplasm. Phosphatidylglycerol synthase (n-C16:0) (EC 2.7.8.5), encoded by ECs2650.
- Phosphatidylglycerophosphate (dihexadecanoyl, n-C16:0) + H2O -> Phosphate + Phosphatidylglycerol (dihexadecanoyl, n-C16:0) in the cytoplasm. phosphatidylglycerol phosphate phosphatase (n-C16:0) (EC 3.1.3.27), encoded by ECs0471 or ECs1851.
- L-Serine + CDP-1,2-dihexadecanoylglycerol -> CMP + H+ + phosphatidylserine (dihexadecanoyl, n-C16:0) in the cytoplasm. Phosphatidylserine syntase (n-C16:0) (EC 2.7.8.8), encoded by ECs3452.
- H+ + phosphatidylserine (dihexadecanoyl, n-C16:0) -> phosphatidylethanolamine (dihexadecanoyl, n-C16:0) + CO2 in the cytoplasm. Phosphatidylserine decarboxylase (n-C16:0) (EC 4.1.1.65), encoded by ECs5139.
- Hexadecanoyl-phosphate (n-C16:0) + H2O -> Phosphate + Hexadecanoate (n-C16:0) + 2 H+ in the cytoplasm. acylphosphatase (C16:0), encoded by ECs1052.
- Hexadecanoate (n-C16:0) + ATP + 2-Acyl-sn-glycero-3-phosphoethanolamine (n-C16:0) -> phosphatidylethanolamine (dihexadecanoyl, n-C16:0) + AMP + Diphosphate in the cytoplasm. 2-acyl-glycerophospho-ethanolamine acyltransferase (n-C16:0) (EC 2.3.1.40), encoded by ECs3693.
- Hexadecanoate (n-C16:0) + ATP + 2-Acyl-sn-glycero-3-phosphoglycerol (n-C16:0) -> AMP + Phosphatidylglycerol (dihexadecanoyl, n-C16:0) + Diphosphate in the cytoplasm. 2-acyl-glycerophospho-glycerol acyltransferase (n-C16:0), encoded by ECs3693.
- H+ + Phosphate + cis-hexadec-9-enoyl-[acyl-carrier protein] (n-C16:1) -> Hexadecanoyl-phosphate (n-C16:1) + acyl carrier protein in the cytoplasm. acyl-(acyl carrier protein):phosphate acyltransferase (C16:1), encoded by ECs1472 and ECs1468.
- Glycerol 3-phosphate + Hexadecanoyl-phosphate (n-C16:1) -> 1-hexadec-9-enoyl-sn-glycerol 3-phosphate + Phosphate + H+ in the cytoplasm. acyl-phosphate:glycerol-3-phosphate acyltransferase (C16:1), encoded by ECs3942.
- 1-hexadec-9-enoyl-sn-glycerol 3-phosphate + cis-hexadec-9-enoyl-[acyl-carrier protein] (n-C16:1) -> acyl carrier protein + 1,2-dihexadec-9-enoyl-sn-glycerol 3-phosphate in the cytoplasm. 1-hexadec-7-enoyl-sn-glycerol 3-phosphate O-acyltransferase (n-C16:1) (EC 2.3.1.51), encoded by ECs3902.
- CTP + H+ + 1,2-dihexadec-9-enoyl-sn-glycerol 3-phosphate -> Diphosphate + CDP-1,2-dihexadec-9-enoylglycerol in the cytoplasm. CDP-diacylglycerol synthetase (n-C16:1) (EC 2.7.7.41), encoded by ECs0177.
- H2O + CDP-1,2-dihexadec-9-enoylglycerol -> 2 H+ + CMP + 1,2-dihexadec-9-enoyl-sn-glycerol 3-phosphate in the cytoplasm. CDP-Diacylglycerol pyrophostatase (n-C16:1) (EC 3.6.1.26), encoded by ECs4843.
- H2O + 1,2-dihexadec-9-enoyl-sn-glycerol 3-phosphate -> 1,2-Diacyl-sn-glycerol (dihexadec-9-enoyl, n-C16:1) + Phosphate in the cytoplasm. Phosphatidate phosphatase (n-C16:1), encoded by ECs1851.
- ATP + 1,2-Diacyl-sn-glycerol (dihexadec-9-enoyl, n-C16:1) -> ADP + 1,2-dihexadec-9-enoyl-sn-glycerol 3-phosphate + H+ in the cytoplasm. diacylglycerol kinase (n-C16:1), encoded by ECs5025.
- Glycerol 3-phosphate + CDP-1,2-dihexadec-9-enoylglycerol -> CMP + H+ + Phosphatidylglycerophosphate (dihexadec-9-enoyl, n-C16:1) in the cytoplasm. Phosphatidylglycerol synthase (n-C16:1) (EC 2.7.8.5), encoded by ECs2650.
- H2O + Phosphatidylglycerophosphate (dihexadec-9-enoyl, n-C16:1) -> Phosphatidylglycerol (dihexadec-9-enoyl, n-C16:1) + Phosphate in the cytoplasm. phosphatidylglycerol phosphate phosphatase (n-C16:1) (EC 3.1.3.27), encoded by ECs1851 or ECs0471.
- L-Serine + CDP-1,2-dihexadec-9-enoylglycerol -> phosphatidylserine (dihexadec-9-enoyl, n-C16:1) + CMP + H+ in the cytoplasm. Phosphatidylserine syntase (n-C16:1) (EC 2.7.8.8), encoded by ECs3452.
- phosphatidylserine (dihexadec-9-enoyl, n-C16:1) + H+ -> phosphatidylethanolamine (dihexadec-9enoyl, n-C16:1) + CO2 in the cytoplasm. Phosphatidylserine decarboxylase (n-C16:1) (EC 4.1.1.65), encoded by ECs5139.
- Hexadecanoyl-phosphate (n-C16:1) + H2O -> Hexadecenoate (n-C16:1) + 2 H+ + Phosphate in the cytoplasm. acylphosphatase (C16:1), encoded by ECs1052.
- 2-Acyl-sn-glycero-3-phosphoethanolamine (n-C16:1) + ATP + Hexadecenoate (n-C16:1) -> AMP + Diphosphate + phosphatidylethanolamine (dihexadec-9enoyl, n-C16:1) in the cytoplasm. 2-acyl-glycerophospho-ethanolamine acyltransferase (n-C16:1), encoded by ECs3693.
- Hexadecenoate (n-C16:1) + ATP + 2-Acyl-sn-glycero-3-phosphoglycerol (n-C16:1) -> Diphosphate + Phosphatidylglycerol (dihexadec-9-enoyl, n-C16:1) + AMP in the cytoplasm. 2-acyl-glycerophospho-glycerol acyltransferase (n-C16:1), encoded by ECs3693.
- Octadecanoyl-ACP (n-C18:0ACP) + Phosphate + H+ -> Octadecanoyl-phosphate (n-C18:0) + acyl carrier protein in the cytoplasm. acyl-(acyl carrier protein):phosphate acyltransferase (C18:0), encoded by ECs1472 and ECs1468.
- Glycerol 3-phosphate + Octadecanoyl-phosphate (n-C18:0) -> Phosphate + 1-octadecanoyl-sn-glycerol 3-phosphate + H+ in the cytoplasm. acyl-phosphate:glycerol-3-phosphate acyltransferase (C18:0), encoded by ECs3942.
- Octadecanoyl-ACP (n-C18:0ACP) + 1-octadecanoyl-sn-glycerol 3-phosphate -> acyl carrier protein + 1,2-dioctadecanoyl-sn-glycerol 3-phosphate in the cytoplasm. 1-octadecanoyl-sn-glycerol 3-phosphate O-acyltransferase (n-C18:0) (EC 2.3.1.51), encoded by ECs3902.
- CTP + H+ + 1,2-dioctadecanoyl-sn-glycerol 3-phosphate -> CDP-1,2-dioctadecanoylglycerol + Diphosphate in the cytoplasm. CDP-diacylglycerol synthetase (n-C18:0) (EC 2.7.7.41), encoded by ECs0177.
- CDP-1,2-dioctadecanoylglycerol + H2O -> CMP + 2 H+ + 1,2-dioctadecanoyl-sn-glycerol 3-phosphate in the cytoplasm. CDP-Diacylglycerol pyrophostatase (n-C18:0) (EC 3.6.1.26), encoded by ECs4843.
- H2O + 1,2-dioctadecanoyl-sn-glycerol 3-phosphate -> Phosphate + 1,2-Diacyl-sn-glycerol (dioctadecanoyl, n-C18:0) in the cytoplasm. Phosphatidate phosphatase (n-C18:0), encoded by ECs1851.
- ATP + 1,2-Diacyl-sn-glycerol (dioctadecanoyl, n-C18:0) -> ADP + H+ + 1,2-dioctadecanoyl-sn-glycerol 3-phosphate in the cytoplasm. diacylglycerol kinase (n-C18:0), encoded by ECs5025.
- Glycerol 3-phosphate + CDP-1,2-dioctadecanoylglycerol -> Phosphatidylglycerophosphate (dioctadecanoyl, n-C18:0) + CMP + H+ in the cytoplasm. Phosphatidylglycerol synthase (n-C18:0) (EC 2.7.8.5), encoded by ECs2650.
- H2O + Phosphatidylglycerophosphate (dioctadecanoyl, n-C18:0) -> Phosphate + Phosphatidylglycerol (dioctadecanoyl, n-C18:0) in the cytoplasm. phosphatidylglycerol phosphate phosphatase (n-C18:0) (EC 3.1.3.27), encoded by ECs0471 or ECs1851.
- L-Serine + CDP-1,2-dioctadecanoylglycerol -> phosphatidylserine (dioctadecanoyl, n-C18:0) + CMP + H+ in the cytoplasm. Phosphatidylserine syntase (n-C18:0) (EC 2.7.8.8), encoded by ECs3452.
- phosphatidylserine (dioctadecanoyl, n-C18:0) + H+ -> phosphatidylethanolamine (dioctadecanoyl, n-C18:0) + CO2 in the cytoplasm. Phosphatidylserine decarboxylase (n-C18:0) (EC 4.1.1.65), encoded by ECs5139.
- Octadecanoyl-phosphate (n-C18:0) + H2O -> Phosphate + 2 H+ + octadecanoate (n-C18:0) in the cytoplasm. acylphosphatase (C18:0), encoded by ECs1052.
- octadecanoate (n-C18:0) + ATP + 2-Acyl-sn-glycero-3-phosphoethanolamine (n-C18:0) -> AMP + phosphatidylethanolamine (dioctadecanoyl, n-C18:0) + Diphosphate in the cytoplasm. 2-acyl-glycerophospho-ethanolamine acyltransferase (n-C18:0) (EC 2.3.1.40), encoded by ECs3693.
- octadecanoate (n-C18:0) + ATP + 2-Acyl-sn-glycero-3-phosphoglycerol (n-C18:0) -> AMP + Phosphatidylglycerol (dioctadecanoyl, n-C18:0) + Diphosphate in the cytoplasm. 2-acyl-glycerophospho-glycerol acyltransferase (n-C18:0), encoded by ECs3693.
- cis-octadec-11-enoyl-[acyl-carrier protein] (n-C18:1) + Phosphate + H+ -> Octadecanoyl-phosphate (n-C18:1) + acyl carrier protein in the cytoplasm. acyl-(acyl carrier protein):phosphate acyltransferase (C18:1), encoded by ECs1472 and ECs1468.
- Glycerol 3-phosphate + Octadecanoyl-phosphate (n-C18:1) -> 1-octadec-11-enoyl-sn-glycerol 3-phosphate + Phosphate + H+ in the cytoplasm. acyl-phosphate:glycerol-3-phosphate acyltransferase (C18:1), encoded by ECs3942.
- cis-octadec-11-enoyl-[acyl-carrier protein] (n-C18:1) + 1-octadec-11-enoyl-sn-glycerol 3-phosphate -> 1,2-dioctadec-11-enoyl-sn-glycerol 3-phosphate + acyl carrier protein in the cytoplasm. 1-octadec-7-enoyl-sn-glycerol 3-phosphate O-acyltransferase (n-C18:1) (EC 2.3.1.51), encoded by ECs3902.
- CTP + 1,2-dioctadec-11-enoyl-sn-glycerol 3-phosphate + H+ -> CDP-1,2-dioctadec-11-enoylglycerol + Diphosphate in the cytoplasm. CDP-diacylglycerol synthetase (n-C18:1) (EC 2.7.7.41), encoded by ECs0177.
- CDP-1,2-dioctadec-11-enoylglycerol + H2O -> 1,2-dioctadec-11-enoyl-sn-glycerol 3-phosphate + CMP + 2 H+ in the cytoplasm. CDP-Diacylglycerol pyrophostatase (n-C18:1) (EC 3.6.1.26), encoded by ECs4843.
- 1,2-dioctadec-11-enoyl-sn-glycerol 3-phosphate + H2O -> Phosphate + 1,2-Diacyl-sn-glycerol (dioctadec-11-enoyl, n-C18:1) in the cytoplasm. Phosphatidate phosphatase (n-C18:1), encoded by ECs1851.
- ATP + 1,2-Diacyl-sn-glycerol (dioctadec-11-enoyl, n-C18:1) -> ADP + 1,2-dioctadec-11-enoyl-sn-glycerol 3-phosphate + H+ in the cytoplasm. diacylglycerol kinase (n-C18:1), encoded by ECs5025.
- Glycerol 3-phosphate + CDP-1,2-dioctadec-11-enoylglycerol -> CMP + H+ + Phosphatidylglycerophosphate (dioctadec-11-enoyl, n-C18:1) in the cytoplasm. Phosphatidylglycerol synthase (n-C18:1) (EC 2.7.8.5), encoded by ECs2650.
- H2O + Phosphatidylglycerophosphate (dioctadec-11-enoyl, n-C18:1) -> Phosphate + Phosphatidylglycerol (dioctadec-11-enoyl, n-C18:1) in the cytoplasm. phosphatidylglycerol phosphate phosphatase (n-C18:1) (EC 3.1.3.27), encoded by ECs1851 or ECs0471.
- L-Serine + CDP-1,2-dioctadec-11-enoylglycerol -> CMP + H+ + phosphatidylserine (dioctadec-11-enoyl, n-C18:1) in the cytoplasm. Phosphatidylserine syntase (n-C18:1) (EC 2.7.8.8), encoded by ECs3452.
- H+ + phosphatidylserine (dioctadec-11-enoyl, n-C18:1) -> CO2 + phosphatidylethanolamine (dioctadec-11-enoyl, n-C18:1) in the cytoplasm. Phosphatidylserine decarboxylase (n-C18:1) (EC 4.1.1.65), encoded by ECs5139.
- Octadecanoyl-phosphate (n-C18:1) + H2O -> octadecenoate (n-C18:1) + Phosphate + 2 H+ in the cytoplasm. acylphosphatase (C18:1), encoded by ECs1052.
- octadecenoate (n-C18:1) + ATP + 2-Acyl-sn-glycero-3-phosphoethanolamine (n-C18:1) -> phosphatidylethanolamine (dioctadec-11-enoyl, n-C18:1) + AMP + Diphosphate in the cytoplasm. 2-acyl-glycerophospho-ethanolamine acyltransferase (n-C18:1), encoded by ECs3693.
- 2-Acyl-sn-glycero-3-phosphoglycerol (n-C18:1) + ATP + octadecenoate (n-C18:1) -> AMP + Diphosphate + Phosphatidylglycerol (dioctadec-11-enoyl, n-C18:1) in the cytoplasm. 2-acyl-glycerophospho-glycerol acyltransferase (n-C18:1), encoded by ECs3693.
- Acetol + H+ + Nicotinamide adenine dinucleotide - reduced -> Nicotinamide adenine dinucleotide + (R)-Propane-1,2-diol in the cytoplasm. aldose reductase (acetol), encoded by ECs4874.
- 2-dodecanoyl-sn-glycerol 3-phosphate + H2O -> Glycerol 3-phosphate + Dodecanoate (n-C12:0) + 2 H+ in the cytoplasm. Lysophospholipase L2 (2-acylglycerophosphotidate, n-C12:0) (EC 3.1.1.5), encoded by ECs4755.
- Glycerol 3-phosphate + Dodecanoyl-ACP (n-C12:0ACP) -> acyl carrier protein + 1-dodecanoyl-sn-glycerol 3-phosphate in the cytoplasm. glycerol-3-phosphate acyltransferase (C12:0) (EC 2.3.1.15), encoded by ECs1472 and ECs5024.
- Glycerol 3-phosphate + Myristoyl-ACP (n-C14:0ACP) -> acyl carrier protein + 1-tetradecanoyl-sn-glycerol 3-phosphate in the cytoplasm. glycerol-3-phosphate acyltransferase (C14:0) (EC 2.3.1.15), encoded by ECs1472 and ECs5024.
- Glycerol 3-phosphate + cis-tetradec-7-enoyl-[acyl-carrier protein] (n-C14:1) -> acyl carrier protein + 1-tetradec-7-enoyl-sn-glycerol 3-phosphate in the cytoplasm. glycerol-3-phosphate acyltransferase (C14:1) (EC 2.3.1.15), encoded by ECs1472 and ECs5024.
- Glycerol 3-phosphate + Palmitoyl-ACP (n-C16:0ACP) -> 1-hexadecanoyl-sn-glycerol 3-phosphate + acyl carrier protein in the cytoplasm. glycerol-3-phosphate acyltransferase (C16:0) (EC 2.3.1.15), encoded by ECs1472 and ECs5024.
- Glycerol 3-phosphate + cis-hexadec-9-enoyl-[acyl-carrier protein] (n-C16:1) -> 1-hexadec-9-enoyl-sn-glycerol 3-phosphate + acyl carrier protein in the cytoplasm. glycerol-3-phosphate acyltransferase (C16:1) (EC 2.3.1.15), encoded by ECs1472 and ECs5024.
- Octadecanoyl-ACP (n-C18:0ACP) + Glycerol 3-phosphate -> 1-octadecanoyl-sn-glycerol 3-phosphate + acyl carrier protein in the cytoplasm. glycerol-3-phosphate acyltransferase (C18:0) (EC 2.3.1.15), encoded by ECs1472 and ECs5024.
- Glycerol 3-phosphate + cis-octadec-11-enoyl-[acyl-carrier protein] (n-C18:1) -> acyl carrier protein + 1-octadec-11-enoyl-sn-glycerol 3-phosphate in the cytoplasm. glycerol-3-phosphate acyltransferase (C18:1) (EC 2.3.1.15), encoded by ECs1472 and ECs5024.
- 2-tetradecanoyl-sn-glycerol 3-phosphate + H2O -> Glycerol 3-phosphate + 2 H+ + tetradecanoate (n-C14:0) in the cytoplasm. Lysophospholipase L2 (2-acylglycerophosphotidate, n-C14:0) (EC 3.1.1.5), encoded by ECs4755.
- H2O + 2-tetradec-7-enoyl-sn-glycerol 3-phosphate -> Glycerol 3-phosphate + tetradecenoate (n-C14:1) + 2 H+ in the cytoplasm. Lysophospholipase L2 (2-acylglycerophosphotidate, n-C14:1) (EC 3.1.1.5), encoded by ECs4755.
- H2O + 2-hexadecanoyl-sn-glycerol 3-phosphate -> Glycerol 3-phosphate + Hexadecanoate (n-C16:0) + 2 H+ in the cytoplasm. Lysophospholipase L2 (2-acylglycerophosphotidate, n-C16:0) (EC 3.1.1.5), encoded by ECs4755.
- 2-hexadec-9-enoyl-sn-glycerol 3-phosphate + H2O -> Glycerol 3-phosphate + Hexadecenoate (n-C16:1) + 2 H+ in the cytoplasm. Lysophospholipase L2 (2-acylglycerophosphotidate, n-C16:1), encoded by ECs4755.
- 2-octadecanoyl-sn-glycerol 3-phosphate + H2O -> octadecanoate (n-C18:0) + Glycerol 3-phosphate + 2 H+ in the cytoplasm. Lysophospholipase L2 (2-acylglycerophosphotidate, n-C18:0) (EC 3.1.1.5), encoded by ECs4755.
- 2-octadec-11-enoyl-sn-glycerol 3-phosphate + H2O -> Glycerol 3-phosphate + octadecenoate (n-C18:1) + 2 H+ in the cytoplasm. Lysophospholipase L2 (2-acylglycerophosphotidate, n-C18:1), encoded by ECs4755.
- 2-Acyl-sn-glycero-3-phosphoethanolamine (n-C12:0) + H2O -> Dodecanoate (n-C12:0) + H+ + sn-Glycero-3-phosphoethanolamine in the cytoplasm. Lysophospholipase L2 (2-acylglycerophosphoethanolamine, n-C12:0), encoded by ECs4755.
- H2O + sn-Glycero-3-phosphoethanolamine -> Glycerol 3-phosphate + H+ + Ethanolamine in the cytoplasm. Glycerophosphodiester phosphodiesterase (Glycerophosphoethanolamine) (EC 3.1.4.2, 3.1.4.46), encoded by ECs4295.

Subsystem: Glycerophospholipid Metabolism